One subsystem of BP (cumbof/muODE), a genome-scale metabolic model of an organism or community that the file does not name: 9 reactions and 5 genes.

reaction | equation | compartment | EC | gene rule | PMID
Acetate:CoA ligase (AMP-forming) | ATP + CoA + Acetate → H+ + AMP + PPi + Acetyl-CoA | cytosol | 6.2.1.1 | - | -
ATP:acetate phosphotransferase | ATP + Acetate ⇌ ADP + Acetylphosphate | cytosol | 2.7.2.1 | ABXX02000001_1_43 or ABXX02000003_1_101 | -
ATP:acetate adenylyltransferase | ATP + Acetate → PPi + Acetyl adenylate | cytosol | 6.2.1.1 | - | -
acetyl adenylate:CoA acetyltransferase | CoA + Acetyl adenylate → H+ + AMP + Acetyl-CoA | cytosol | 6.2.1.1 | - | -
Formate:tetrahydrofolate ligase (ADP-forming) | ATP + Formate + Tetrahydrofolate → ADP + Phosphate + 10-Formyltetrahydrofolate | cytosol | 6.3.4.3 | ABXX02000001_1_442 | -
5,10-Methenyltetrahydrofolate 5-hydrolase(decyclizing) | H2O + 5-10-Methenyltetrahydrofolate ⇌ H+ + 10-Formyltetrahydrofolate | cytosol | 3.5.4.9 | ABXX02000003_1_68 | -
glycine synthase | NAD + Glycine + Tetrahydrofolate → CO2 + NADH + NH3 + 5-10-Methylenetetrahydrofolate | cytosol | 1.8.1.4 | ABXX02000003_1_378 | -
5,10-methylenetetrahydrofolate:NADP+ oxidoreductase | NADP + 5-10-Methylenetetrahydrofolate ⇌ NADPH + 5-10-Methenyltetrahydrofolate | cytosol | 1.5.1.5 | ABXX02000003_1_68 | -
ATP:propanoate phosphotransferase | ATP + Propionate ⇌ ADP + Propionyl phosphate | cytosol | 2.7.2.15, 2.7.2.1 | ABXX02000001_1_43 or ABXX02000003_1_101 | -

Genes: ABXX02000001_1_43, ABXX02000003_1_101, ABXX02000001_1_442, ABXX02000003_1_68, ABXX02000003_1_378

Subsystem: reductive glycine pathway of autotrophic CO2 fixation